One subsystem of iCN718 strain model 470.2122, a genome-scale metabolic model of Acinetobacter baumannii strain 470.2122: 11 reactions and 10 genes.

- H+ + 2 Pyruvate -> (S)-2-Acetolactate + CO2 in the cytosol. Acetolactate synthase (EC 2.2.1.6), encoded by ABAYE2836 or (ABAYE3239 and ABAYE3240).
- 3-Methyl-2-oxobutanoate + H2O + 5,10-Methylenetetrahydrofolate -> 2-Dehydropantoate + 5,6,7,8-Tetrahydrofolate in the cytosol. 3-methyl-2-oxobutanoate hydroxymethyltransferase (EC 2.1.2.11), encoded by ABAYE3175.
- 2-Dehydropantoate + H+ + NADPH -> NADP+ + (R)-Pantoate in the cytosol. 2-dehydropantoate 2-reductase (EC 1.1.1.169), encoded by ABAYE3238.
- Beta-Alanine + ATP C10H12N5O13P3 + (R)-Pantoate -> AMP C10H12N5O7P + 2 H+ + (R)-Pantothenate + Diphosphate in the cytosol. Pantoate---beta-alanine ligase (EC 6.3.2.1), encoded by ABAYE3174.
- ATP C10H12N5O13P3 + (R)-Pantothenate -> D-4'-Phosphopantothenate + ADP C10H12N5O10P2 + H+ in the cytosol. Pantothenate kinase (EC 2.7.1.33), encoded by ABAYE3016.
- D-4'-Phosphopantothenate + CTP C9H12N3O14P3 + L-Cysteine -> N-((R)-4-Phosphopantothenoyl)-L-cysteine + CMP C9H12N3O8P + H+ + Diphosphate in the cytosol. Phosphopantothenate-cysteine ligase (EC 6.3.2.5), encoded by ABAYE0524.
- N-((R)-4-Phosphopantothenoyl)-L-cysteine + H+ -> CO2 + Pantetheine 4'-phosphate in the cytosol. Phosphopantothenoylcysteine decarboxylase (EC 4.1.1.36), encoded by ABAYE0524.
- ATP C10H12N5O13P3 + H+ + Pantetheine 4'-phosphate -> Dephospho-CoA + Diphosphate in the cytosol. Pantetheine-phosphate adenylyltransferase (EC 2.7.7.3), encoded by ABAYE2969.
- ATP C10H12N5O13P3 + Dephospho-CoA -> ADP C10H12N5O10P2 + CoA + H+ in the cytosol. Dephospho-CoA kinase (EC 2.7.1.24), encoded by ABAYE3447.
- ATP C10H12N5O13P3 + N-Pantothenoylcysteine -> N-((R)-4-Phosphopantothenoyl)-L-cysteine + ADP C10H12N5O10P2 + H+ in the cytosol. ATP:pantothenoyl-L-cysteine 4'-phosphotransferase (EC 2.7.1.33), encoded by ABAYE3016.
- ATP C10H12N5O13P3 + Pantetheine -> ADP C10H12N5O10P2 + H+ + Pantetheine 4'-phosphate in the cytosol. ATP:pantetheine 4'-phosphotransferase (EC 2.7.1.33, 2.7.1.34), encoded by ABAYE3016.

Subsystem: Pantothenate and CoA biosynthesis